alpha-Linolenic acid metabolism in Limosilactobacillus panis DSM 6035
Subsystem of Lactobacillus panis DSM 6035 (Tjmoutinho/Lactobacillus), a genome-scale metabolic model of Limosilactobacillus panis DSM 6035. It holds 3 reactions and 1 gene.
The model file names no subsystems; reactions are grouped by the subsystem or pathway that their identifiers have in BiGG, VMH, KEGG or MetaCyc, so a group may be only a fragment of its pathway.

1. rxn07680, EC 1.1.1.211, 1.1.1.35
   NAD + 3-Hydroxy-OPC8-CoA <-> NADH + H+ + 3-Oxo-OPC8-CoA  (cytosol)
   Genes: 1423782_._3_._peg_._1461

2. rxn07688, EC 1.1.1.211, 1.1.1.35
   NAD + 3-Hydroxy-OPC4-CoA <-> NADH + H+ + 3-Oxo-OPC4-CoA  (cytosol)
   Genes: 1423782_._3_._peg_._1461

3. rxn07684, EC 1.1.1.211, 1.1.1.35
   NAD + 3-Hydroxy-OPC6-CoA <-> NADH + H+ + 3-Oxo-OPC6-CoA  (cytosol)
   Genes: 1423782_._3_._peg_._1461